One subsystem of Universal-model-MNXref-balanced (pwendering/COMMIT), a genome-scale metabolic model of an organism or community that the file does not name: 4507 reactions (part 15 of 18).
The model file names no subsystems; reactions are grouped by the subsystem or pathway that their identifiers have in BiGG, VMH, KEGG or MetaCyc, so a group may be only a fragment of its pathway.

3483. MNXR125366_e
   biocytin [cytosol] <=> biocytin [extracellular space]

3484. MNXR125374_e
   N(1)-acetylspermidine [cytosol] <=> N(1)-acetylspermidine [extracellular space]

3485. MNXR125375_e
   N(1)-acetylspermine [cytosol] <=> N(1)-acetylspermine [extracellular space]

3486. MNXR125397_e
   glycan G00006 [cytosol] <=> glycan G00006 [extracellular space]

3487. MNXR125411_e
   aflatoxin B1 exo-8,9-epoxide [cytosol] <=> aflatoxin B1 exo-8,9-epoxide [extracellular space]

3488. MNXR125522_e
   1-hexadecanol [cytosol] <=> 1-hexadecanol [extracellular space]

3489. MNXR125523_e
   alpha-D-Man-(1->3)-[alpha-D-Man-(1->3)-[alpha-D-Man-(1->6)]-alpha-D-Man-(1->6)]-beta-D-Man-(1->4)-beta-D-GlcNAc [cytosol] <=> alpha-D-Man-(1->3)-[alpha-D-Man-(1->3)-[alpha-D-Man-(1->6)]-alpha-D-Man-(1->6)]-beta-D-Man-(1->4)-beta-D-GlcNAc [extracellular space]

3490. MNXR125618_e
   an L-alpha amino acid residue [cytosol] + H2O [cytosol] + ATP [cytosol] <=> H(+) [cytosol] + ADP [cytosol] + phosphate [cytosol] + an L-alpha amino acid residue [extracellular space]

3491. MNXR125619_e
   an L-alpha amino acid residue [cytosol] + H2O [extracellular space] + ATP [extracellular space] <=> H(+) [extracellular space] + an L-alpha amino acid residue [extracellular space] + ADP [extracellular space] + phosphate [extracellular space]

3492. MNXR125940_e
   H(+) [cytosol] + ADP [cytosol] + cob(III)alamin [cytosol] + phosphate [cytosol] <=> H2O [cytosol] + ATP [cytosol] + cob(III)alamin [extracellular space]

3493. MNXR125941_e
   cob(III)alamin [cytosol] + H(+) [extracellular space] + ADP [extracellular space] + phosphate [extracellular space] <=> H2O [extracellular space] + ATP [extracellular space] + cob(III)alamin [extracellular space]

3494. MNXR126564_e
   cob(III)alamin [cytosol] <=> cob(III)alamin [extracellular space]

3495. MNXR126059_e
   2 H(+) [cytosol] + H2O [extracellular space] + ATP [extracellular space] <=> 3 H(+) [extracellular space] + ADP [extracellular space] + phosphate [extracellular space]

3496. MNXR126199_e
   2 phosphate [cytosol] + H(+) [extracellular space] + ADP [extracellular space] <=> H2O [extracellular space] + ATP [extracellular space] + phosphate [extracellular space]

3497. MNXR126357_e
   H(+) [cytosol] + L-fucose [cytosol] <=> H(+) [extracellular space] + L-fucose [extracellular space]

3498. MNXR126762_e
   L-fucose [cytosol] <=> L-fucose [extracellular space]

3499. MNXR126412_e
   1,6-anhydro-N-acetyl-beta-muramate [cytosol] <=> 1,6-anhydro-N-acetyl-beta-muramate [extracellular space]

3500. MNXR126413_e
   beta-maltose [cytosol] <=> beta-maltose [extracellular space]

3501. MNXR126414_e
   H(+) [cytosol] + ADP [cytosol] + beta-maltose [cytosol] + phosphate [cytosol] <=> H2O [cytosol] + ATP [cytosol] + beta-maltose [extracellular space]

3502. MNXR126415_e
   beta-maltose [cytosol] + H(+) [extracellular space] + ADP [extracellular space] + phosphate [extracellular space] <=> H2O [extracellular space] + ATP [extracellular space] + beta-maltose [extracellular space]

3503. MNXR126421_e
   H(+) [cytosol] + D-allose [cytosol] + ADP [cytosol] + phosphate [cytosol] <=> H2O [cytosol] + ATP [cytosol] + D-allose [extracellular space]

3504. MNXR126422_e
   D-allose [cytosol] + H(+) [extracellular space] + ADP [extracellular space] + phosphate [extracellular space] <=> H2O [extracellular space] + ATP [extracellular space] + D-allose [extracellular space]

3505. MNXR126443_e
   H(+) [cytosol] + L-lyxose [cytosol] <=> H(+) [extracellular space] + L-lyxose [extracellular space]

3506. MNXR126591_e
   H(+) [cytosol] + daunorubicin [cytosol] + ADP [cytosol] + phosphate [cytosol] <=> H2O [cytosol] + ATP [cytosol] + daunorubicin [extracellular space]

3507. MNXR126592_e
   daunorubicin [cytosol] + H(+) [extracellular space] + ADP [extracellular space] + phosphate [extracellular space] <=> H2O [extracellular space] + ATP [extracellular space] + daunorubicin [extracellular space]

3508. MNXR126763_e
   D-fucose [cytosol] <=> D-fucose [extracellular space]

3509. MNXR126764_e
   H(+) [cytosol] + D-fucose [cytosol] <=> H(+) [extracellular space] + D-fucose [extracellular space]

3510. MNXR126799_e
   (beta-L-Ara4N)2-(Kdo)2-lipid A [cytosol] + H2O [cytosol] + ATP [cytosol] <=> H(+) [cytosol] + ADP [cytosol] + phosphate [cytosol] + (beta-L-Ara4N)2-(Kdo)2-lipid A [extracellular space]

3511. MNXR126800_e
   (beta-L-Ara4N)2-(Kdo)2-lipid A [cytosol] + H2O [extracellular space] + ATP [extracellular space] <=> H(+) [extracellular space] + (beta-L-Ara4N)2-(Kdo)2-lipid A [extracellular space] + ADP [extracellular space] + phosphate [extracellular space]

3512. MNXR126904_e
   H(+) [cytosol] + glycyl-L-glutamate [cytosol] + ADP [cytosol] + phosphate [cytosol] <=> H2O [cytosol] + ATP [cytosol] + glycyl-L-glutamate [extracellular space]

3513. MNXR126905_e
   glycyl-L-glutamate [cytosol] + H(+) [extracellular space] + ADP [extracellular space] + phosphate [extracellular space] <=> H2O [extracellular space] + ATP [extracellular space] + glycyl-L-glutamate [extracellular space]

3514. MNXR126941_e
   5 H(+) [cytosol] + 2 caldariellaquinol [cytosol] + O2 [cytosol] <=> 2 caldariellaquinone [cytosol] + 2 H2O [cytosol] + 5 H(+) [extracellular space]

3515. MNXR126942_e
   5 H(+) [cytosol] + 2 caldariellaquinol [extracellular space] + O2 [extracellular space] <=> 5 H(+) [extracellular space] + 2 caldariellaquinone [extracellular space] + 2 H2O [extracellular space]

3516. MNXR127034_e
   H(+) [cytosol] + L-alanyl-L-histidine [cytosol] + ADP [cytosol] + phosphate [cytosol] <=> H2O [cytosol] + ATP [cytosol] + L-alanyl-L-histidine [extracellular space]

3517. MNXR127035_e
   L-alanyl-L-histidine [cytosol] + H(+) [extracellular space] + ADP [extracellular space] + phosphate [extracellular space] <=> H2O [extracellular space] + ATP [extracellular space] + L-alanyl-L-histidine [extracellular space]

3518. MNXR137107_e
   2 H(+) [cytosol] + L-alanyl-L-histidine [cytosol] <=> 2 H(+) [extracellular space] + L-alanyl-L-histidine [extracellular space]

3519. MNXR127037_e
   H(+) [cytosol] + L-alanyl-L-threonine [cytosol] + ADP [cytosol] + phosphate [cytosol] <=> H2O [cytosol] + ATP [cytosol] + L-alanyl-L-threonine [extracellular space]

3520. MNXR127038_e
   L-alanyl-L-threonine [cytosol] + H(+) [extracellular space] + ADP [extracellular space] + phosphate [extracellular space] <=> H2O [extracellular space] + ATP [extracellular space] + L-alanyl-L-threonine [extracellular space]

3521. MNXR127039_e
   H(+) [cytosol] + glycyl-L-asparagine [cytosol] + ADP [cytosol] + phosphate [cytosol] <=> H2O [cytosol] + ATP [cytosol] + glycyl-L-asparagine [extracellular space]

3522. MNXR127040_e
   glycyl-L-asparagine [cytosol] + H(+) [extracellular space] + ADP [extracellular space] + phosphate [extracellular space] <=> H2O [extracellular space] + ATP [extracellular space] + glycyl-L-asparagine [extracellular space]

3523. MNXR127043_e
   H(+) [cytosol] + L-methionyl-L-alanine [cytosol] + ADP [cytosol] + phosphate [cytosol] <=> H2O [cytosol] + ATP [cytosol] + L-methionyl-L-alanine [extracellular space]

3524. MNXR127044_e
   L-methionyl-L-alanine [cytosol] + H(+) [extracellular space] + ADP [extracellular space] + phosphate [extracellular space] <=> H2O [extracellular space] + ATP [extracellular space] + L-methionyl-L-alanine [extracellular space]

3525. MNXR127258_e
   H(+) [cytosol] + ADP [cytosol] + phosphate [cytosol] + sphing-4-enine [extracellular space] <=> H2O [cytosol] + sphing-4-enine [cytosol] + ATP [cytosol]

3526. MNXR127259_e
   H(+) [extracellular space] + sphing-4-enine [extracellular space] + ADP [extracellular space] + phosphate [extracellular space] <=> sphing-4-enine [cytosol] + H2O [extracellular space] + ATP [extracellular space]

3527. MNXR127260_e
   H(+) [cytosol] + ADP [cytosol] + phosphate [cytosol] + 4-hydroxysphinganine [extracellular space] <=> H2O [cytosol] + ATP [cytosol] + 4-hydroxysphinganine [cytosol]

3528. MNXR127261_e
   H(+) [extracellular space] + ADP [extracellular space] + phosphate [extracellular space] + 4-hydroxysphinganine [extracellular space] <=> 4-hydroxysphinganine [cytosol] + H2O [extracellular space] + ATP [extracellular space]

3529. MNXR127306_e
   an N-acyl-beta-D-galactosyl-sphing-4-enine [cytosol] <=> an N-acyl-beta-D-galactosyl-sphing-4-enine [extracellular space]

3530. MNXR127315_e
   H(+) [cytosol] + ADP [cytosol] + phosphate [cytosol] + beta-D-glucosyl-(11')-N-acylsphing-4-enine [extracellular space] <=> H2O [cytosol] + beta-D-glucosyl-(11')-N-acylsphing-4-enine [cytosol] + ATP [cytosol]

3531. MNXR127316_e
   H(+) [extracellular space] + beta-D-glucosyl-(11')-N-acylsphing-4-enine [extracellular space] + ADP [extracellular space] + phosphate [extracellular space] <=> beta-D-glucosyl-(11')-N-acylsphing-4-enine [cytosol] + H2O [extracellular space] + ATP [extracellular space]

3532. MNXR127351_e
   H(+) [cytosol] + ADP [cytosol] + phosphate [cytosol] + (24R)-ethylcholest-5-en-3beta-ol [extracellular space] <=> H2O [cytosol] + ATP [cytosol] + (24R)-ethylcholest-5-en-3beta-ol [cytosol]

3533. MNXR127352_e
   H(+) [extracellular space] + (24R)-ethylcholest-5-en-3beta-ol [extracellular space] + ADP [extracellular space] + phosphate [extracellular space] <=> (24R)-ethylcholest-5-en-3beta-ol [cytosol] + H2O [extracellular space] + ATP [extracellular space]

3534. MNXR127368_e
   H(+) [cytosol] + dodecanoate [cytosol] + ADP [cytosol] + phosphate [cytosol] <=> H2O [cytosol] + ATP [cytosol] + dodecanoate [extracellular space]

3535. MNXR127369_e
   dodecanoate [cytosol] + H(+) [extracellular space] + ADP [extracellular space] + phosphate [extracellular space] <=> H2O [extracellular space] + ATP [extracellular space] + dodecanoate [extracellular space]

3536. MNXR129291_e
   H(+) [cytosol] + diphosphate [cytosol] + AMP [cytosol] + dodecanoyl-CoA [cytosol] <=> CoA [cytosol] + ATP [cytosol] + H(+) [extracellular space] + dodecanoate [extracellular space]

3537. MNXR135773_e
   dodecanoate [cytosol] <=> dodecanoate [extracellular space]

3538. MNXR135805_e
   diphosphate [cytosol] + AMP [cytosol] + dodecanoyl-CoA [cytosol] <=> CoA [cytosol] + ATP [cytosol] + dodecanoate [extracellular space]

3539. MNXR127458_e
   a long-chain fatty acyl-CoA [cytosol] <=> a long-chain fatty acyl-CoA [extracellular space]

3540. MNXR127475_e
   7beta-hydroxycholesterol [cytosol] + H2O [cytosol] + ATP [cytosol] <=> H(+) [cytosol] + ADP [cytosol] + phosphate [cytosol] + 7beta-hydroxycholesterol [extracellular space]

3541. MNXR127476_e
   7beta-hydroxycholesterol [cytosol] + H2O [extracellular space] + ATP [extracellular space] <=> H(+) [extracellular space] + 7beta-hydroxycholesterol [extracellular space] + ADP [extracellular space] + phosphate [extracellular space]

3542. MNXR128017_e
   cholesteryl (9Z-octadecenoate) [cytosol] <=> cholesteryl (9Z-octadecenoate) [extracellular space]

3543. MNXR128018_e
   1,2,3-tri-(9Z-octadecenoyl)-glycerol [cytosol] <=> 1,2,3-tri-(9Z-octadecenoyl)-glycerol [extracellular space]

3544. MNXR128019_e
   cholesteryl (9Z,12Z-octadecadienoate) [cytosol] <=> cholesteryl (9Z,12Z-octadecadienoate) [extracellular space]

3545. MNXR128092_e
   1-(9Z-octadecenoyl)-sn-glycero-3-phosphocholine [cytosol] <=> 1-(9Z-octadecenoyl)-sn-glycero-3-phosphocholine [extracellular space]

3546. MNXR128093_e
   1-(4Z,7Z,10Z,13Z,16Z,19Z-docosahexaenoyl)-sn-glycero-3-phosphocholine [cytosol] <=> 1-(4Z,7Z,10Z,13Z,16Z,19Z-docosahexaenoyl)-sn-glycero-3-phosphocholine [extracellular space]

3547. MNXR128094_e
   1-hexadecanoyl-sn-glycero-3-phosphocholine [cytosol] <=> 1-hexadecanoyl-sn-glycero-3-phosphocholine [extracellular space]

3548. MNXR128095_e
   a 1-acyl-sn-glycero-3-phosphoethanolamine [cytosol] <=> a 1-acyl-sn-glycero-3-phosphoethanolamine [extracellular space]

3549. MNXR128183_e
   a 1-acyl-sn-glycero-3-phosphocholine [cytosol] <=> a 1-acyl-sn-glycero-3-phosphocholine [extracellular space]

3550. MNXR128296_e
   butanoate [cytosol] <=> butanoate [extracellular space]

3551. MNXR134978_e
   H(+) [cytosol] + butanoate [cytosol] <=> H(+) [extracellular space] + butanoate [extracellular space]

3552. MNXR128298_e
   tetracosanoate [cytosol] <=> tetracosanoate [extracellular space]

3553. MNXR129294_e
   H(+) [cytosol] + diphosphate [cytosol] + AMP [cytosol] + tetracosanoyl-CoA [cytosol] <=> CoA [cytosol] + ATP [cytosol] + H(+) [extracellular space] + tetracosanoate [extracellular space]

3554. MNXR128379_e
   N-(hexadecanoyl)-sphing-4-enine-1-phosphate [cytosol] <=> N-(hexadecanoyl)-sphing-4-enine-1-phosphate [extracellular space]

3555. MNXR128380_e
   N-(dodecanoyl)-sphing-4-enine-1-phosphate [cytosol] <=> N-(dodecanoyl)-sphing-4-enine-1-phosphate [extracellular space]

3556. MNXR128381_e
   N-(9Z-octadecenoyl)-sphing-4-enine-1-phosphate [cytosol] <=> N-(9Z-octadecenoyl)-sphing-4-enine-1-phosphate [extracellular space]

3557. MNXR128382_e
   N-(octanoyl)-sphing-4-enine-1-phosphate [cytosol] <=> N-(octanoyl)-sphing-4-enine-1-phosphate [extracellular space]

3558. MNXR128383_e
   N-acetylsphingosine 1-phosphate(2-) [cytosol] <=> N-acetylsphingosine 1-phosphate(2-) [extracellular space]

3559. MNXR128388_e
   N-hexadecanoylsphing-4-enine [cytosol] <=> N-hexadecanoylsphing-4-enine [extracellular space]

3560. MNXR128426_e
   (9Z)-octadecenoyl-CoA [cytosol] <=> (9Z)-octadecenoyl-CoA [extracellular space]

3561. MNXR128524_e
   1,2-dihexadecanoyl-sn-glycero-3-phosphocholine [cytosol] <=> 1,2-dihexadecanoyl-sn-glycero-3-phosphocholine [extracellular space]

3562. MNXR128525_e
   1-hexadecanoyl-2-(5Z,8Z,11Z,14Z-eicosatetraenoyl)-sn-glycero-3-phosphoethanolamine [cytosol] <=> 1-hexadecanoyl-2-(5Z,8Z,11Z,14Z-eicosatetraenoyl)-sn-glycero-3-phosphoethanolamine [extracellular space]

3563. MNXR128526_e
   N-(hexadecanoyl)-sphing-4-enine-1-phosphocholine [cytosol] <=> N-(hexadecanoyl)-sphing-4-enine-1-phosphocholine [extracellular space]

3564. MNXR128820_e
   H(+) [cytosol] + ADP [cytosol] + phosphinate [cytosol] + phosphate [cytosol] <=> H2O [cytosol] + ATP [cytosol] + phosphinate [extracellular space]

3565. MNXR128821_e
   phosphinate [cytosol] + H(+) [extracellular space] + ADP [extracellular space] + phosphate [extracellular space] <=> H2O [extracellular space] + ATP [extracellular space] + phosphinate [extracellular space]

3566. MNXR128965_e
   H(+) [cytosol] + ADP [cytosol] + phosphate [cytosol] + 1-O-hexadecyl-2-acetyl-sn-glycero-3-phosphocholine [extracellular space] <=> H2O [cytosol] + ATP [cytosol] + 1-O-hexadecyl-2-acetyl-sn-glycero-3-phosphocholine [cytosol]

3567. MNXR128966_e
   H(+) [extracellular space] + ADP [extracellular space] + 1-O-hexadecyl-2-acetyl-sn-glycero-3-phosphocholine [extracellular space] + phosphate [extracellular space] <=> 1-O-hexadecyl-2-acetyl-sn-glycero-3-phosphocholine [cytosol] + H2O [extracellular space] + ATP [extracellular space]

3568. MNXR129025_e
   glycocholate [cytosol] + H2O [cytosol] + ATP [cytosol] <=> H(+) [cytosol] + ADP [cytosol] + phosphate [cytosol] + glycocholate [extracellular space]

3569. MNXR129026_e
   glycocholate [cytosol] + H2O [extracellular space] + ATP [extracellular space] <=> H(+) [extracellular space] + glycocholate [extracellular space] + ADP [extracellular space] + phosphate [extracellular space]

3570. MNXR131235_e
   glycocholate [cytosol] <=> glycocholate [extracellular space]

3571. MNXR129176_e
   prostaglandin D2 [cytosol] <=> prostaglandin D2 [extracellular space]

3572. MNXR129177_e
   prostaglandin E1 [cytosol] <=> prostaglandin E1 [extracellular space]

3573. MNXR129178_e
   prostaglandin E2 [cytosol] <=> prostaglandin E2 [extracellular space]

3574. MNXR129179_e
   prostaglandin F2alpha [cytosol] <=> prostaglandin F2alpha [extracellular space]

3575. MNXR129293_e
   H(+) [cytosol] + docosanoyl-CoA [cytosol] + diphosphate [cytosol] + AMP [cytosol] <=> CoA [cytosol] + ATP [cytosol] + H(+) [extracellular space] + docosanoate [extracellular space]

3576. MNXR129295_e
   H(+) [cytosol] + (9Z)-tetradecenoyl-CoA [cytosol] + diphosphate [cytosol] + AMP [cytosol] <=> CoA [cytosol] + ATP [cytosol] + H(+) [extracellular space] + (9Z)-tetradecenoate [extracellular space]

3577. MNXR129298_e
   H(+) [cytosol] + diphosphate [cytosol] + AMP [cytosol] + (2E)-hexadecenoyl-CoA [cytosol] <=> CoA [cytosol] + ATP [cytosol] + H(+) [extracellular space] + (E)-hexadec-2-enoate [extracellular space]

3578. MNXR129621_e
   2-aminoisobutyric acid [cytosol] <=> 2-aminoisobutyric acid [extracellular space]

3579. MNXR130121_e
   CMP-N-glycoloyl-beta-neuraminate [cytosol] <=> CMP-N-glycoloyl-beta-neuraminate [extracellular space]

3580. MNXR130251_e
   Rb(+) [cytosol] <=> Rb(+) [extracellular space]

3581. MNXR131355_e
   oxamate [cytosol] <=> oxamate [extracellular space]

3582. MNXR131356_e
   chloroacetate [cytosol] <=> chloroacetate [extracellular space]

3583. MNXR131357_e
   dichloroacetate [cytosol] <=> dichloroacetate [extracellular space]

3584. MNXR131359_e
   (S)-2-chloropropanoate [cytosol] <=> (S)-2-chloropropanoate [extracellular space]

3585. MNXR131360_e
   3-fluoropyruvic acid [cytosol] <=> 3-fluoropyruvic acid [extracellular space]

3586. MNXR131362_e
   3-hydroxybutyric acid [cytosol] <=> 3-hydroxybutyric acid [extracellular space]

3587. MNXR131364_e
   (S)-3-hydroxybutanoate [cytosol] <=> (S)-3-hydroxybutanoate [extracellular space]

3588. MNXR131365_e
   4-hydroxybutanoate [cytosol] <=> 4-hydroxybutanoate [extracellular space]

3589. MNXR137084_e
   H(+) [cytosol] + 4-hydroxybutanoate [cytosol] <=> H(+) [extracellular space] + 4-hydroxybutanoate [extracellular space]

3590. MNXR131366_e
   2-hydroxyisobutanoate [cytosol] <=> 2-hydroxyisobutanoate [extracellular space]

3591. MNXR131494_e
   methylamine [cytosol] <=> methylamine [extracellular space]

3592. MNXR134993_e
   H(+) [cytosol] + methylamine [cytosol] <=> H(+) [extracellular space] + methylamine [extracellular space]

3593. MNXR131927_e
   17beta-estradiol 17-glucosiduronic acid [cytosol] <=> 17beta-estradiol 17-glucosiduronic acid [extracellular space]

3594. MNXR131928_e
   p-aminohippuric acid [cytosol] <=> p-aminohippuric acid [extracellular space]

3595. MNXR131929_e
   estrone 3-sulfate [cytosol] <=> estrone 3-sulfate [extracellular space]

3596. MNXR131930_e
   ochratoxin A [cytosol] <=> ochratoxin A [extracellular space]

3597. MNXR131944_e
   Cs(+) [cytosol] <=> Cs(+) [extracellular space]

3598. MNXR132036_e
   3,3',5-triiodo-L-thyronine [cytosol] <=> 3,3',5-triiodo-L-thyronine [extracellular space]

3599. MNXR132045_e
   2,4-dinitrophenyl-S-glutathione [cytosol] <=> 2,4-dinitrophenyl-S-glutathione [extracellular space]

3600. MNXR132127_e
   thyroxine [cytosol] <=> thyroxine [extracellular space]

3601. MNXR132128_e
   3,3'-diiodothyronine [cytosol] <=> 3,3'-diiodothyronine [extracellular space]

3602. MNXR132135_e
   D-leucine [cytosol] <=> D-leucine [extracellular space]

3603. MNXR132136_e
   D-phenylalanine [cytosol] <=> D-phenylalanine [extracellular space]

3604. MNXR132432_e
   H2O [cytosol] + ATP [cytosol] <=> H(+) [cytosol] + ADP [cytosol] + phosphate [cytosol] + H(+) [extracellular space]

3605. MNXR132433_e
   H(+) [cytosol] + H2O [extracellular space] + ATP [extracellular space] <=> 2 H(+) [extracellular space] + ADP [extracellular space] + phosphate [extracellular space]

3606. MNXR132440_e
   methotrexate [cytosol] <=> methotrexate [extracellular space]

3607. MNXR134805_e
   H(+) [cytosol] + tungsten [cytosol] + ADP [cytosol] + phosphate [cytosol] <=> H2O [cytosol] + ATP [cytosol] + tungsten [extracellular space]

3608. MNXR134807_e
   H(+) [cytosol] + ADP [cytosol] + phosphate [cytosol] + Fe-enterochlin [cytosol] <=> H2O [cytosol] + ATP [cytosol] + Fe-enterochlin [extracellular space]

3609. MNXR134809_e
   H2O [cytosol] + ATP [cytosol] + Butyro-betaine [extracellular space] <=> H(+) [cytosol] + Butyro-betaine [cytosol] + ADP [cytosol] + phosphate [cytosol]

3610. MNXR134962_e
   antimonite [cytosol] <=> antimonite [extracellular space]

3611. MNXR134963_e
   H(+) [cytosol] + Arsenobetaine [cytosol] + ADP [cytosol] + phosphate [cytosol] <=> H2O [cytosol] + ATP [cytosol] + Arsenobetaine [extracellular space]

3612. MNXR134964_e
   H(+) [cytosol] + Arsenobetaine [cytosol] <=> H(+) [extracellular space] + Arsenobetaine [extracellular space]

3613. MNXR134965_e
   H(+) [cytosol] + (R,R)-butane-2,3-diol [cytosol] <=> H(+) [extracellular space] + (R,R)-butane-2,3-diol [extracellular space]

3614. MNXR136615_e
   (R,R)-butane-2,3-diol [cytosol] <=> (R,R)-butane-2,3-diol [extracellular space]

3615. MNXR134974_e
   NAC [cytosol] <=> NAC [extracellular space]

3616. MNXR134976_e
   H(+) [cytosol] + ADP [cytosol] + Octodecanoyl-ACP [cytosol] + phosphate [cytosol] <=> H2O [cytosol] + ATP [cytosol] + Octodecanoyl-ACP [extracellular space]

3617. MNXR134977_e
   H(+) [cytosol] + cyclotriphosphate(3-) [cytosol] <=> H(+) [extracellular space] + cyclotriphosphate(3-) [extracellular space]

3618. MNXR134981_e
   H(+) [cytosol] + Pectin [cytosol] <=> H(+) [extracellular space] + Pectin [extracellular space]

3619. MNXR144576_e
   methanol [cytosol] + polygalacturonic acid [cytosol] <=> H2O [extracellular space] + Pectin [extracellular space]

3620. MNXR134983_e
   H(+) [cytosol] + stachyose [cytosol] <=> H(+) [extracellular space] + stachyose [extracellular space]

3621. MNXR134985_e
   H(+) [cytosol] + Inulin [cytosol] <=> H(+) [extracellular space] + Inulin [extracellular space]

3622. MNXR134986_e
   H(+) [cytosol] + 2-amino-2-deoxy-D-gluconate [cytosol] <=> H(+) [extracellular space] + 2-amino-2-deoxy-D-gluconate [extracellular space]

3623. MNXR134987_e
   H(+) [cytosol] + D-psicose [cytosol] <=> H(+) [extracellular space] + D-psicose [extracellular space]

3624. MNXR134988_e
   H(+) [cytosol] + lactulose [cytosol] <=> H(+) [extracellular space] + lactulose [extracellular space]

3625. MNXR134989_e
   H(+) [cytosol] + gentiobiose [cytosol] <=> H(+) [extracellular space] + gentiobiose [extracellular space]

3626. MNXR134990_e
   H(+) [cytosol] + (R)-amygdalin [cytosol] <=> H(+) [extracellular space] + (R)-amygdalin [extracellular space]

3627. MNXR134991_e
   H(+) [cytosol] + methyl beta-D-glucopyranoside [cytosol] <=> H(+) [extracellular space] + methyl beta-D-glucopyranoside [extracellular space]

3628. MNXR134992_e
   H(+) [cytosol] + hydroxylamine [cytosol] <=> H(+) [extracellular space] + hydroxylamine [extracellular space]

3629. MNXR134996_e
   H(+) [cytosol] + D-lysine [cytosol] <=> H(+) [extracellular space] + D-lysine [extracellular space]

3630. MNXR134997_e
   H(+) [cytosol] + ethylamine [cytosol] <=> H(+) [extracellular space] + ethylamine [extracellular space]

3631. MNXR134998_e
   H(+) [cytosol] + D-asparagine [cytosol] <=> H(+) [extracellular space] + D-asparagine [extracellular space]

3632. MNXR135000_e
   H(+) [cytosol] + 2-amino-2-deoxy-D-mannopyranose [cytosol] <=> H(+) [extracellular space] + 2-amino-2-deoxy-D-mannopyranose [extracellular space]

3633. MNXR135001_e
   H(+) [cytosol] + D-valine [cytosol] <=> H(+) [extracellular space] + D-valine [extracellular space]

3634. MNXR135002_e
   H(+) [cytosol] + phosphoethanolamine [cytosol] <=> H(+) [extracellular space] + phosphoethanolamine [extracellular space]

3635. MNXR142763_e
   phosphoethanolamine [cytosol] <=> phosphoethanolamine [extracellular space]

3636. MNXR135005_e
   H(+) [cytosol] + 3',5'-cyclic CMP(1-) [cytosol] <=> H(+) [extracellular space] + 3',5'-cyclic CMP(1-) [extracellular space]

3637. MNXR135007_e
   H(+) [cytosol] + adenosine 2'-phosphate [cytosol] <=> H(+) [extracellular space] + adenosine 2'-phosphate [extracellular space]

3638. MNXR135008_e
   H(+) [cytosol] + thiamine phosphate [cytosol] <=> H(+) [extracellular space] + thiamine phosphate [extracellular space]

3639. MNXR143079_e
   thiamine phosphate [cytosol] <=> thiamine phosphate [extracellular space]

3640. MNXR135009_e
   H(+) [cytosol] + N-phosphocreatine [cytosol] <=> H(+) [extracellular space] + N-phosphocreatine [extracellular space]

3641. MNXR135010_e
   H(+) [cytosol] + cytidine 2'-phosphate [cytosol] <=> H(+) [extracellular space] + cytidine 2'-phosphate [extracellular space]

3642. MNXR135012_e
   H(+) [cytosol] + phosphonoacetate [cytosol] <=> H(+) [extracellular space] + phosphonoacetate [extracellular space]

3643. MNXR135013_e
   H(+) [cytosol] + 2-deoxy-D-glucose 6-phosphate [cytosol] <=> H(+) [extracellular space] + 2-deoxy-D-glucose 6-phosphate [extracellular space]

3644. MNXR135677_e
   1,2-Diacyl-sn-glycerol didodecanoyl [cytosol] <=> 1,2-Diacyl-sn-glycerol didodecanoyl [extracellular space]

3645. MNXR135678_e
   1,2-Diacyl-sn-glycerol ditetradecanoyl [cytosol] <=> 1,2-Diacyl-sn-glycerol ditetradecanoyl [extracellular space]

3646. MNXR135679_e
   1,2-Diacyl-sn-glycerol ditetradec-7-enoyl [cytosol] <=> 1,2-Diacyl-sn-glycerol ditetradec-7-enoyl [extracellular space]

3647. MNXR135680_e
   1,2-Diacyl-sn-glycerol dihexadecanoyl [cytosol] <=> 1,2-Diacyl-sn-glycerol dihexadecanoyl [extracellular space]

3648. MNXR135681_e
   1,2-Diacyl-sn-glycerol dihexadec-9-enoyl [cytosol] <=> 1,2-Diacyl-sn-glycerol dihexadec-9-enoyl [extracellular space]

3649. MNXR135682_e
   1,2-Diacyl-sn-glycerol dioctadecanoyl [cytosol] <=> 1,2-Diacyl-sn-glycerol dioctadecanoyl [extracellular space]

3650. MNXR135683_e
   1,2-Diacyl-sn-glycerol dioctadec-11-enoyl [cytosol] <=> 1,2-Diacyl-sn-glycerol dioctadec-11-enoyl [extracellular space]

3651. MNXR135684_e
   propane-1,2-diol [cytosol] <=> propane-1,2-diol [extracellular space]

3652. MNXR137115_e
   H(+) [cytosol] + propane-1,2-diol [cytosol] <=> H(+) [extracellular space] + propane-1,2-diol [extracellular space]

3653. MNXR135685_e
   H(+) [cytosol] + amylose [cytosol] + ADP [cytosol] + phosphate [cytosol] <=> H2O [cytosol] + ATP [cytosol] + amylose [extracellular space]

3654. MNXR135686_e
   amylose [cytosol] <=> amylose [extracellular space]

3655. MNXR135687_e
   2-Acyl-sn-glycero-3-phosphoethanolamine dodecanoyl [cytosol] <=> 2-Acyl-sn-glycero-3-phosphoethanolamine dodecanoyl [extracellular space]

3656. MNXR135688_e
   2-Acyl-sn-glycero-3-phosphoethanolamine tetradecanoyl [cytosol] <=> 2-Acyl-sn-glycero-3-phosphoethanolamine tetradecanoyl [extracellular space]

3657. MNXR135689_e
   2-Acyl-sn-glycero-3-phosphoethanolamine tetradec-7-enoyl [cytosol] <=> 2-Acyl-sn-glycero-3-phosphoethanolamine tetradec-7-enoyl [extracellular space]

3658. MNXR135690_e
   2-Acyl-sn-glycero-3-phosphoethanolamine hexadec-9-enoyl [cytosol] <=> 2-Acyl-sn-glycero-3-phosphoethanolamine hexadec-9-enoyl [extracellular space]

3659. MNXR135691_e
   2-Acyl-sn-glycero-3-phosphoethanolamine octadec-11-enoyl [cytosol] <=> 2-Acyl-sn-glycero-3-phosphoethanolamine octadec-11-enoyl [extracellular space]

3660. MNXR135697_e
   2-Acyl-sn-glycero-3-phosphoglycerol dodecanoyl [cytosol] <=> 2-Acyl-sn-glycero-3-phosphoglycerol dodecanoyl [extracellular space]

3661. MNXR135698_e
   2-Acyl-sn-glycero-3-phosphoglycerol tetradecanoyl [cytosol] <=> 2-Acyl-sn-glycero-3-phosphoglycerol tetradecanoyl [extracellular space]

3662. MNXR135699_e
   2-Acyl-sn-glycero-3-phosphoglycerol tetradec-7-enoyl [cytosol] <=> 2-Acyl-sn-glycero-3-phosphoglycerol tetradec-7-enoyl [extracellular space]

3663. MNXR135700_e
   2-Acyl-sn-glycero-3-phosphoglycerol hexadecanoyl [cytosol] <=> 2-Acyl-sn-glycero-3-phosphoglycerol hexadecanoyl [extracellular space]

3664. MNXR135701_e
   2-Acyl-sn-glycero-3-phosphoglycerol hexadec-9-enoyl [cytosol] <=> 2-Acyl-sn-glycero-3-phosphoglycerol hexadec-9-enoyl [extracellular space]

3665. MNXR135702_e
   2-Acyl-sn-glycero-3-phosphoglycerol octadecanoyl [cytosol] <=> 2-Acyl-sn-glycero-3-phosphoglycerol octadecanoyl [extracellular space]

3666. MNXR135703_e
   2-Acyl-sn-glycero-3-phosphoglycerol octadec-11-enoyl [cytosol] <=> 2-Acyl-sn-glycero-3-phosphoglycerol octadec-11-enoyl [extracellular space]

3667. MNXR135736_e
   H(+) [cytosol] + ADP [cytosol] + phosphate [cytosol] + Cobinamide [cytosol] <=> H2O [cytosol] + ATP [cytosol] + Cobinamide [extracellular space]

3668. MNXR135737_e
   H(+) [cytosol] + ADP [cytosol] + phosphate [cytosol] + Cbl [cytosol] <=> H2O [cytosol] + ATP [cytosol] + Cbl [extracellular space]

3669. MNXR135772_e
   decanoate [cytosol] <=> decanoate [extracellular space]

3670. MNXR129292_e
   H(+) [cytosol] + diphosphate [cytosol] + AMP [cytosol] + decanoyl-CoA [cytosol] <=> CoA [cytosol] + ATP [cytosol] + H(+) [extracellular space] + decanoate [extracellular space]

3671. MNXR135804_e
   CoA [cytosol] + ATP [cytosol] + decanoate [extracellular space] <=> diphosphate [cytosol] + AMP [cytosol] + decanoyl-CoA [cytosol]

3672. MNXR137075_e
   H(+) [cytosol] + decanoate [cytosol] <=> H(+) [extracellular space] + decanoate [extracellular space]

3673. MNXR135835_e
   hexadecenoate [cytosol] <=> hexadecenoate [extracellular space]

3674. MNXR135808_e
   diphosphate [cytosol] + AMP [cytosol] + hexadecenoyl-CoA [cytosol] <=> CoA [cytosol] + ATP [cytosol] + 4 H(+) [extracellular space] + hexadecenoate [extracellular space]

3675. MNXR135908_e
   O2- [cytosol] <=> O2- [extracellular space]

3676. MNXR135909_e
   octadecenoate [cytosol] <=> octadecenoate [extracellular space]

3677. MNXR135918_e
   phosphatidylethanolamine didodecanoyl [cytosol] + H2O [cytosol] + ATP [cytosol] <=> H(+) [cytosol] + ADP [cytosol] + phosphate [cytosol] + phosphatidylethanolamine didodecanoyl [extracellular space]

3678. MNXR135919_e
   phosphatidylethanolamine ditetradecanoyl [cytosol] + H2O [cytosol] + ATP [cytosol] <=> H(+) [cytosol] + ADP [cytosol] + phosphate [cytosol] + phosphatidylethanolamine ditetradecanoyl [extracellular space]

3679. MNXR135920_e
   phosphatidylethanolamine ditetradec-7-enoyl [cytosol] + H2O [cytosol] + ATP [cytosol] <=> H(+) [cytosol] + ADP [cytosol] + phosphate [cytosol] + phosphatidylethanolamine ditetradec-7-enoyl [extracellular space]

3680. MNXR135921_e
   phosphatidylethanolamine dihexadec-9enoyl [cytosol] + H2O [cytosol] + ATP [cytosol] <=> H(+) [cytosol] + ADP [cytosol] + phosphate [cytosol] + phosphatidylethanolamine dihexadec-9enoyl [extracellular space]

3681. MNXR135922_e
   phosphatidylethanolamine dioctadec-11-enoyl [cytosol] + H2O [cytosol] + ATP [cytosol] <=> H(+) [cytosol] + ADP [cytosol] + phosphate [cytosol] + phosphatidylethanolamine dioctadec-11-enoyl [extracellular space]

3682. MNXR135925_e
   Phosphatidylglycerol didodecanoyl [cytosol] + H2O [cytosol] + ATP [cytosol] <=> H(+) [cytosol] + ADP [cytosol] + phosphate [cytosol] + Phosphatidylglycerol didodecanoyl [extracellular space]

3683. MNXR135926_e
   Phosphatidylglycerol ditetradecanoyl [cytosol] + H2O [cytosol] + ATP [cytosol] <=> H(+) [cytosol] + ADP [cytosol] + phosphate [cytosol] + Phosphatidylglycerol ditetradecanoyl [extracellular space]

3684. MNXR135927_e
   Phosphatidylglycerol ditetradec-7-enoyl [cytosol] + H2O [cytosol] + ATP [cytosol] <=> H(+) [cytosol] + ADP [cytosol] + phosphate [cytosol] + Phosphatidylglycerol ditetradec-7-enoyl [extracellular space]

3685. MNXR135928_e
   Phosphatidylglycerol dioctadec-11-enoyl [cytosol] + H2O [cytosol] + ATP [cytosol] <=> H(+) [cytosol] + ADP [cytosol] + phosphate [cytosol] + Phosphatidylglycerol dioctadec-11-enoyl [extracellular space]

3686. MNXR135929_e
   H(+) [cytosol] + ADP [cytosol] + phosphate [cytosol] + Phosphatidylglycerophosphate didodecanoyl [extracellular space] <=> H2O [cytosol] + ATP [cytosol] + Phosphatidylglycerophosphate didodecanoyl [cytosol]

3687. MNXR135930_e
   H(+) [cytosol] + ADP [cytosol] + phosphate [cytosol] + Phosphatidylglycerophosphate ditetradecanoyl [extracellular space] <=> H2O [cytosol] + ATP [cytosol] + Phosphatidylglycerophosphate ditetradecanoyl [cytosol]

3688. MNXR135931_e
   H(+) [cytosol] + ADP [cytosol] + phosphate [cytosol] + Phosphatidylglycerophosphate ditetradec-7-enoyl [extracellular space] <=> H2O [cytosol] + ATP [cytosol] + Phosphatidylglycerophosphate ditetradec-7-enoyl [cytosol]

3689. MNXR135932_e
   H(+) [cytosol] + ADP [cytosol] + phosphate [cytosol] + Phosphatidylglycerophosphate dioctadec-11-enoyl [extracellular space] <=> H2O [cytosol] + ATP [cytosol] + Phosphatidylglycerophosphate dioctadec-11-enoyl [cytosol]

3690. MNXR136002_e
   tetradecenoate [cytosol] <=> tetradecenoate [extracellular space]

3691. MNXR136112_e
   H(+) [cytosol] + dolichyl phosphate [cytosol] <=> H(+) [extracellular space] + dolichyl phosphate [extracellular space]

3692. MNXR136113_e
   octadecynoic acid [cytosol] <=> octadecynoic acid [extracellular space]

3693. MNXR136114_e
   Phosphatidate, yeast-specific [cytosol] <=> Phosphatidate, yeast-specific [extracellular space]

3694. MNXR136115_e
   all-trans-octaprenyl diphosphate [cytosol] <=> all-trans-octaprenyl diphosphate [extracellular space]

3695. MNXR136116_e
   (S)-3-hydroxy-3-methylglutaryl-CoA [cytosol] <=> (S)-3-hydroxy-3-methylglutaryl-CoA [extracellular space]

3696. MNXR136117_e
   Octadecynoyl-ACP [cytosol] <=> Octadecynoyl-ACP [extracellular space]

3697. MNXR136118_e
   Octadecenoyl-ACP [cytosol] <=> Octadecenoyl-ACP [extracellular space]

3698. MNXR136119_e
   Octadecanoyl-ACP [cytosol] <=> Octadecanoyl-ACP [extracellular space]

3699. MNXR136120_e
   Hexadecenoyl-ACP [cytosol] <=> Hexadecenoyl-ACP [extracellular space]

3700. MNXR136121_e
   Palmitoyl-ACP [cytosol] <=> Palmitoyl-ACP [extracellular space]

3701. MNXR136122_e
   (Z)-tetradec-7-enoyl-[acyl-carrier protein] [cytosol] <=> (Z)-tetradec-7-enoyl-[acyl-carrier protein] [extracellular space]

3702. MNXR136123_e
   myristoyl-[acyl-carrier protein] [cytosol] <=> myristoyl-[acyl-carrier protein] [extracellular space]

3703. MNXR136124_e
   Dodecanoyl-ACP [cytosol] <=> Dodecanoyl-ACP [extracellular space]

3704. MNXR136125_e
   4-hydroxy-L-glutamate(1-) [cytosol] <=> 4-hydroxy-L-glutamate(1-) [extracellular space]

3705. MNXR136126_e
   3-Octaprenyl-4-hydroxybenzoate (5 repeating units) [cytosol] <=> 3-Octaprenyl-4-hydroxybenzoate (5 repeating units) [extracellular space]

3706. MNXR136127_e
   phosphatidyl-1D-myo-4-inositol, yeast specific [cytosol] <=> phosphatidyl-1D-myo-4-inositol, yeast specific [extracellular space]

3707. MNXR136128_e
   hexacosanoate [cytosol] <=> hexacosanoate [extracellular space]

3708. MNXR136129_e
   H(+) [extracellular space] + ADP [extracellular space] + phosphate [extracellular space] + Octadecynoyl-CoA [extracellular space] <=> Octadecynoyl-CoA [cytosol] + H2O [extracellular space] + ATP [extracellular space]

3709. MNXR136130_e
   Octadecenoyl-CoA [cytosol] + H2O [extracellular space] + ATP [extracellular space] <=> H(+) [extracellular space] + Octadecenoyl-CoA [extracellular space] + ADP [extracellular space] + phosphate [extracellular space]

3710. MNXR136131_e
   H(+) [extracellular space] + hexadecenoyl-CoA [extracellular space] + ADP [extracellular space] + phosphate [extracellular space] <=> hexadecenoyl-CoA [cytosol] + H2O [extracellular space] + ATP [extracellular space]

3711. MNXR136339_e
   Pb [cytosol] + H2O [cytosol] + ATP [cytosol] <=> H(+) [cytosol] + ADP [cytosol] + phosphate [cytosol] + Pb [extracellular space]

3712. MNXR136345_e
   cystathionine [cytosol] <=> cystathionine [extracellular space]

3713. MNXR136355_e
   H(+) [cytosol] + 2-acetolactate [cytosol] <=> H(+) [extracellular space] + 2-acetolactate [extracellular space]

3714. MNXR136614_e
   2-acetolactate [cytosol] <=> 2-acetolactate [extracellular space]

3715. MNXR136369_e
   H(+) [cytosol] + monomethylamine [cytosol] <=> H(+) [extracellular space] + monomethylamine [extracellular space]

3716. MNXR136478_e
   H(+) [cytosol] + alpha-D-galactose [cytosol] <=> H(+) [extracellular space] + aldehydo-D-galactose [extracellular space]

3717. MNXR136479_e
   H(+) [cytosol] + D-galactupyranuronate [cytosol] <=> H(+) [extracellular space] + beta-D-galacturonate [extracellular space]

3718. MNXR136571_e
   H(+) [cytosol] + TPEP [cytosol] <=> H(+) [extracellular space] + TPEP [extracellular space]

3719. MNXR136581_e
   H(+) [cytosol] + diphosphate [cytosol] <=> H(+) [extracellular space] + diphosphate [extracellular space]

3720. MNXR136583_e
   H(+) [cytosol] + D-ribose [cytosol] <=> H(+) [extracellular space] + beta-D-ribopyranose [extracellular space]

3721. MNXR136619_e
   2-hydroxy-3-(4-hydroxyphenyl)-propanoate [cytosol] <=> 2-hydroxy-3-(4-hydroxyphenyl)-propanoate [extracellular space]

3722. MNXR136623_e
   3-methylthiopropanal [cytosol] <=> 3-methylthiopropanal [extracellular space]

3723. MNXR136625_e
   (R)-3-phenyllactate [cytosol] <=> (R)-3-phenyllactate [extracellular space]

3724. MNXR136667_e
   2 H(+) [cytosol] + diphosphate [cytosol] <=> 2 H(+) [extracellular space] + diphosphate [extracellular space]

3725. MNXR136669_e
   H(+) [cytosol] + beta-Methylglucoside [cytosol] <=> H(+) [extracellular space] + beta-Methylglucoside [extracellular space]

Subsystem: Transport